Glycerophospholipid metabolism in Streptococcus sp. A12
Subsystem of 1759399.3 (emmamglass/PATHGENN), a genome-scale metabolic model of Streptococcus sp. A12. It holds 11 reactions and 8 genes.
The model file names no subsystems; reactions are grouped by the subsystem or pathway that their identifiers have in BiGG, VMH, KEGG or MetaCyc, so a group may be only a fragment of its pathway.
Identifiers like lbl:LBL_1850 are KEGG genes, often of other species, which seem to stand in for this genome's matching genes.

1. Phsophatidyl-L-serine carboxy-lyase, EC 4.1.1.65
   ps_BS + H+ <-> Phosphatidylethanolamine + CO2  (cytosol)
   Genes: lbl:LBL_1850

2. Glycerophosphodiester phosphodiesterase (Glycerophosphoethanolamine), EC 3.1.4.2, 3.1.4.46
   Glycerophosphoethanolamine + H2O -> Aminoethanol + H+ + Glycerol-3-phosphate  (cytosol)
   Genes: scp:HMPREF0833_10809

3. CDPdiacylglycerol:sn-glycerol-3-phosphate 3-phosphatidyltransferase, EC 2.7.8.5
   Glycerol-3-phosphate + CDP-diacylglycerol <-> CMP + H+ + Phosphatidylglycerophosphate  (cytosol)
   Genes: stra:ATM98_06845

4. Phosphatidylglycerophosphate phosphohydrolase, EC 3.1.3.27
   Phosphatidylglycerophosphate + H2O <-> Phosphatidylglycerol + Phosphate  (cytosol)
   Genes: spm:spyM18_1902

5. cardiolipin synthase, EC 2.7.8.-
   2 Phosphatidylglycerol <-> Glycerol + Cardiolipin  (cytosol)
   Genes: stra:ATM98_06515

6. Glycerol-3-Phosphate Oxidase, EC 1.1.3.21
   O2 + Glycerol-3-phosphate -> H2O2 + Glycerone-phosphate  (cytosol)
   Genes: stra:ATM98_03045

7. 1.1.1.8-RXN, EC 1.1.1.94
   NAD + Glycerol-3-phosphate <-> NADH + H+ + Glycerone-phosphate  (cytosol)
   Genes: stra:ATM98_06240

8. Glycerol-3-Phosphate Dehydrogenase (Nad(P)+)-(Nadp), EC 1.1.1.94
   NADP + Glycerol-3-phosphate <-> NADPH + H+ + Glycerone-phosphate  (cytosol)
   Genes: stra:ATM98_06240

9. CTP:sn-glycerol-3-phosphate cytidylyltransferase, EC 2.7.7.39
   CTP + Glycerol-3-phosphate -> CDPglycerol + PPi  (cytosol)

10. Sn-Glycero-3-Phosphocholine Glycerophosphohydrolase, EC 3.1.4.2, 3.1.4.46
   Glycerophosphocholine + H2O -> Choline + H+ + Glycerol-3-phosphate  (cytosol)
   Genes: scp:HMPREF0833_10809

11. CTP:phosphatidate cytidyltransferase, EC 2.7.7.41
   CTP + 1,2-diacyl-sn-glycerol 3-phosphate <-> PPi + CDP-diacylglycerol  (cytosol)
   Genes: stra:ATM98_08345

Genes: spm:spyM18_1902, stra:ATM98_06845, lbl:LBL_1850, stra:ATM98_06515, scp:HMPREF0833_10809, stra:ATM98_08345, stra:ATM98_03045, stra:ATM98_06240